Model Exported from COBRA Toolbox (emilpaulitz/PCM): porphyrin and chlorophyll metabolism
Organism: an organism or community that the file does not name
29 reactions and 27 genes.

1. chlorophyllide-a:NADP+ oxidoreductase (R06272), EC 1.3.1.75
   NADPH + Divinyl chlorophyllide a <-> NADP+ + H+, proton + Chlorophyllide a  (chloroplast)
   Genes: ATKyr_1_5G26290
   KEGG R06272; MetaNetX MNXR192196

2. Chlorophyllide-a:NADP+ 7,8-oxidoreductase (R03845), EC 1.3.1.33
   NADP+ + Chlorophyllide a <-> NADPH + H+, proton + Protochlorophyllide  (chloroplast)
   Genes: ATKyr_1_4G34700 or ATKyr_1_5G53080
   KEGG R03845; MetaNetX MNXR148407

3. L-glutamate-semialdehyde: NADP+ oxidoreductase(L-glutamyl-tRNA(Glu)-forming) (R04109), EC 1.2.1.70
   NADPH + H+, proton + L-Glutamyl-tRNA(Glu) <-> NADP+ + tRNA(Glu) + S-4-Amino-5-oxopentanoate  (chloroplast)
   KEGG R04109; MetaNetX MNXR145077

4. (S)-4-Amino-5-oxopentanoate 4,5-aminomutase (R02272), EC 5.4.3.8
   S-4-Amino-5-oxopentanoate -> 5-Aminolevulinate  (chloroplast)
   Genes: ATKyr_1_3G44090 or ATKyr_1_5G62140
   Rhea 14265, 14266; KEGG R02272; MetaNetX MNXR99850

5. porphobilinogen synthase (PPBS_h), EC 4.2.1.24
   2 5-Aminolevulinate -> 2 H2O, water + H+, proton + Porphobilinogen  (chloroplast)
   Genes: ATKyr_1_1G62360
   Rhea 24064, 24065; KEGG R00036; MetaNetX MNXR103095

6. uroporphyrinogen I synthetase d0 (UBIS_h), EC 2.5.1.61
   H2O, water + 4 Porphobilinogen -> 4 Ammonia + Hydroxymethylbilane  (chloroplast)
   Genes: ATKyr_1_5G16970
   Rhea 13185, 13186; KEGG R00084; MetaNetX MNXR100658

7. URO-synthase_d0 (UROS_h), EC 4.2.1.75
   Hydroxymethylbilane <-> H2O, water + Uroporphyrinogen_III  (chloroplast)
   Genes: ATKyr_1_2G27270
   Rhea 18965, 18966; KEGG R03165; MetaNetX MNXR105139

8. Mg-protoporphyrin IX magnesio-lyase d0 (MgPPL_h), EC 6.6.1.1
   H2O, water + Adenosine 5-triphosphate + Magnesium_cation + Protoporphyrin <-> Adenosine 5-diphosphate + Orthophosphate + 3 H+, proton + Magnesium_protoporphyrin  (chloroplast)
   Genes: (ATKyr_1_1G17350 and ATKyr_1_4G25920 and ATKyr_1_5G21410) or (ATKyr_1_1G17350 and ATKyr_1_5G21410 and ATKyr_1_5G45200)
   KEGG R03877; MetaNetX MNXR145692

9. chlorophyllide-a:NADP+ 7,8-oxidoreductase (R06286), EC 1.3.1.33
   NADP+ + Divinyl chlorophyllide a <-> NADPH + 3 H+, proton + Divinylprotochlorophyllide  (chloroplast)
   Genes: ATKyr_1_4G34700 or ATKyr_1_5G53080
   KEGG R06286; MetaNetX MNXR151308

10. chlorophyllide-a:NADP+ oxidoreductase (R06896), EC 1.3.1.75
   NADPH + H+, proton + Divinylprotochlorophyllide -> NADP+ + Protochlorophyllide  (chloroplast)
   Genes: ATKyr_1_5G26290
   KEGG R06896; MetaNetX MNXR151370

11. chlorophyllide-a,NADPH:oxygen 7(1)-oxidoreductase (hydroxylating) (R08203), EC 1.14.13.122
   NADPH + O2, oxygen + H+, proton + Chlorophyllide a -> H2O, water + NADP+ + 7(1)-Hydroxychlorophyllide_a  (chloroplast)
   Genes: ATKyr_1_1G42700
   KEGG R08203; MetaNetX MNXR191314

12. Fe(II):oxygen oxidoreductase; (R00078), EC 1.16.3.1
   O2, oxygen + 4 H+, proton + 4 Fe2+ <-> 2 H2O, water + 4 Fe3+  (chloroplast)
   Genes: At2g40300 or At3g11050 or At3g56090 or At5g01600
   Rhea 11148, 11149; KEGG R00078; MetaNetX MNXR99561

13. 7(1)-hydroxychlorophyllide-a,NADPH:oxygen 7(1)-oxidoreductase (R08204), EC 1.14.13.122
   NADPH + O2, oxygen + H+, proton + 7(1)-Hydroxychlorophyllide_a -> 2 H2O, water + NADP+ + Chlorophyllide_b  (chloroplast)
   Genes: ATKyr_1_1G42700
   KEGG R08204; MetaNetX MNXR191852

14. chlorophyll synthase (ChlS_h2), EC 2.5.1.62
   2 H+, proton + [PR010401] Phytyl_diphosphate + Chlorophyllide_b <-> Diphosphate, Pyrophosphate + [PR010401] Chlorophyll_b  (chloroplast)
   Genes: ATKyr_1_3G47040
   KEGG R09067; MetaNetX MNXR153196

15. chlorophyll synthase (ChlS_h1), EC 2.5.1.62
   H+, proton + Chlorophyllide a + [PR010401] Phytyl_diphosphate <-> Diphosphate, Pyrophosphate + [PR010401] Chlorophyll_a  (chloroplast)
   Genes: ATKyr_1_3G47040
   KEGG R06284; MetaNetX MNXR192198

16. chlorophyllide b reductase d0 (ChlPLbR_h1), EC 1.1.1.294
   NAD+ + 7(1)-Hydroxychlorophyll_a <-> NADH + [PR010401] Chlorophyll_b  (chloroplast)
   Genes: ATKyr_1_5G13660
   KEGG R09069; MetaNetX MNXR191350

17. chlorophyllide b reductase d0 (ChlPLbR_h2), EC 1.1.1.294
   NADP+ + 7(1)-Hydroxychlorophyll_a <-> NADPH + [PR010401] Chlorophyll_b  (chloroplast)
   Genes: ATKyr_1_5G13660
   KEGG R09070; MetaNetX MNXR191352

18. chlorophyllide b reductase d0 (ChlPLbR_h3), EC 1.1.1.294
   NAD+ + 7(1)-Hydroxychlorophyllide_a <-> NADH + H+, proton + Chlorophyllide_b  (chloroplast)
   Genes: ATKyr_1_5G13660
   KEGG R08914; MetaNetX MNXR191337

19. chlorophyllide-a oxygenase (R10080), EC 1.14.13.122
   2 NADPH + 2 O2, oxygen + 2 H+, proton + Chlorophyllide a -> 3 H2O, water + 2 NADP+ + Chlorophyllide_b  (chloroplast)
   Genes: ATKyr_1_1G42700
   KEGG R10080; MetaNetX MNXR191385

20. chlorophyllide b reductase d0 (ChlPLbR_h4), EC 1.1.1.294
   NADP+ + 7(1)-Hydroxychlorophyllide_a <-> NADPH + H+, proton + Chlorophyllide_b  (chloroplast)
   Genes: ATKyr_1_5G13660
   KEGG R08915; MetaNetX MNXR191339

21. uroporphyrinogen III decarboxylase d0 (UPPD_h), EC 4.1.1.37
   4 H+, proton + Uroporphyrinogen_III -> 4 CO2, carbon dioxide + Coproporphyrinogen_III  (chloroplast)
   Genes: ATKyr_1_2G40930 or ATKyr_1_3G24050
   Rhea 19865, 19866; KEGG R03197; MetaNetX MNXR105140

22. coproporphyrinogen III oxidase d0 (CPPGO_h), EC 1.3.3.3
   O2, oxygen + 2 H+, proton + Coproporphyrinogen_III -> 2 H2O, water + 2 CO2, carbon dioxide + Protoporphyrinogen_IX  (chloroplast)
   Genes: ATKyr_1_1G12390
   Rhea 18257, 18258; KEGG R03220; MetaNetX MNXR96880

23. protoporphyrinogen-IX:oxygen oxidoreductase (R03222), EC 1.3.3.4
   3 O2, oxygen + Protoporphyrinogen_IX -> 3 Hydrogen peroxide + Protoporphyrin  (chloroplast)
   Genes: ATKyr_1_4G12060
   Rhea 25576, 25577; KEGG R03222; MetaNetX MNXR195547

24. protoheme ferro-lyase (protoporphyrin-forming) (R00310), EC 4.98.1.1
   Protoporphyrin + Fe2+ <-> 2 H+, proton + Heme  (chloroplast)
   Genes: At2g30390 or At5g26030
   Rhea 22584, 22585; KEGG R00310; MetaNetX MNXR99471

25. magnesium-protoporphyrin IX monomethyl ester (oxidative) cyclase (MgPPOR_h1), EC 1.14.13.81
   NADPH + O2, oxygen + H+, proton + Magnesium protoporphyrin monomethyl ester -> H2O, water + NADP+ + 13(1)-Hydroxy-magnesium-protoporphyrin IX 13-monomethyl ester  (chloroplast)
   Genes: ATKyr_1_3G51990
   Rhea 24272, 24273; KEGG R06265; MetaNetX MNXR145697

26. magnesium-protoporphyrin IX monomethyl ester (oxidative) cyclase (MgPPOR_h2), EC 1.14.13.81
   NADPH + O2, oxygen + H+, proton + 13(1)-Hydroxy-magnesium-protoporphyrin IX 13-monomethyl ester -> 2 H2O, water + NADP+ + 13(1)-Oxo-magnesium-protoporphyrin IX 13-monomethyl ester  (chloroplast)
   Genes: ATKyr_1_3G51990
   Rhea 20541, 20542; KEGG R06266; MetaNetX MNXR101719

27. magnesium-protoporphyrin IX monomethyl ester (oxidative) cyclase (MgPPOR_h3), EC 1.14.13.81
   NADPH + O2, oxygen + 13(1)-Oxo-magnesium-protoporphyrin IX 13-monomethyl ester -> 2 H2O, water + NADP+ + Divinylprotochlorophyllide  (chloroplast)
   Genes: ATKyr_1_3G51990
   KEGG R06267; MetaNetX MNXR145689

28. S-adenosyl-L-methionine:magnesium-protoporphyrin-IX O-methyltransferase (R04237), EC 2.1.1.11
   S-Adenosylmethionine + Magnesium_protoporphyrin <-> Adenosylhomocysteine + Magnesium protoporphyrin monomethyl ester  (chloroplast)
   Genes: ATKyr_1_4G32390
   KEGG R04237; MetaNetX MNXR145699

29. glutamate-tRNA synthetase (GtRNAS_h), EC 6.1.1.17
   Adenosine 5-triphosphate + Glutamate + tRNA(Glu) -> Diphosphate, Pyrophosphate + Adenosine 5-monophosphate + L-Glutamyl-tRNA(Glu)  (chloroplast)
   KEGG R05578; MetaNetX MNXR145081

Genes: ATKyr_1_3G44090, ATKyr_1_5G62140, ATKyr_1_4G12060, ATKyr_1_4G34700, ATKyr_1_5G53080, ATKyr_1_4G32390, ATKyr_1_5G26290, ATKyr_1_1G42700, ATKyr_1_1G62360, ATKyr_1_5G16970, ATKyr_1_2G27270, ATKyr_1_2G40930, ATKyr_1_3G24050, ATKyr_1_1G12390, ATKyr_1_1G17350, ATKyr_1_4G25920, ATKyr_1_5G21410, ATKyr_1_5G45200, ATKyr_1_3G51990, ATKyr_1_3G47040, ATKyr_1_5G13660, At2g40300, At3g11050, At3g56090, At5g01600, At2g30390, At5g26030